One subsystem of SRR9206366.asm1 (Gibbons-Lab/2021_microbiome_course_data), a genome-scale metabolic model of an organism or community that the file does not name: 66 reactions and 2 genes.
The model file names no subsystems; reactions are grouped by the subsystem or pathway that their identifiers have in BiGG, VMH, KEGG or MetaCyc, so a group may be only a fragment of its pathway.

- D-Glycerate 2-phosphate [extracellular space] <=> D-Glycerate 2-phosphate [periplasm]. D Glycerate 2 phosphate transport via diffusion extracellular to periplasm, no gene assigned.
- 3 AMP [extracellular space] <=> 3 AMP [periplasm]. 3AMP transport via diffusion (extracellular to periplasm), no gene assigned.
- 3 CMP [extracellular space] <=> 3 CMP [periplasm]. 3CMP transport via diffusion (extracellular to periplasm), no gene assigned.
- Guanosine 3 phosphate [extracellular space] <=> Guanosine 3 phosphate [periplasm]. 3GMP transport via diffusion (extracellular to periplasm), no gene assigned.
- 3-Phospho-D-glycerate [extracellular space] <=> 3-Phospho-D-glycerate [periplasm]. 3 Phospho D glycerate transport via diffusion extracellular to periplasm, no gene assigned.
- 3 UMP [extracellular space] <=> 3 UMP [periplasm]. 3UMP transport via diffusion (extracellular to periplasm), no gene assigned.
- N-Acetyl-D-glucosamine [extracellular space] <=> N-Acetyl-D-glucosamine [periplasm]. N-Acetyl-D-glucosamine transport via diffusion (extracellular to periplasm), no gene assigned.
- L-Alanine [extracellular space] <=> L-Alanine [periplasm]. L-alanine transport via diffusion (extracellular to periplasm), no gene assigned.
- N-Acetyl-D-glucosamine(anhydrous)N-Acetylmuramic acid [extracellular space] <=> N-Acetyl-D-glucosamine(anhydrous)N-Acetylmuramic acid [periplasm]. GlcNAc-anhMurNAc transport via diffusion (extracellular to periplasm), no gene assigned.
- L-Asparagine [extracellular space] <=> L-Asparagine [periplasm]. L-asparagine transport via diffusion (extracellular to periplasm), no gene assigned.
- Cadmium [extracellular space] <=> Cadmium [periplasm]. Cadmium (Cd+2) transport via diffusion (extracellular to periplasm), no gene assigned.
- Choline [extracellular space] <=> Choline [periplasm]. Choline transport via diffusion (extracellular to periplasm), no gene assigned.
- Cellobiose [extracellular space] <=> Cellobiose [periplasm]. Cellobiose transport transport via diffusion extracellular to periplasm, no gene assigned.
- Chloramphenicol [extracellular space] <=> Chloramphenicol [periplasm]. Chloramphenicol transport via diffusion (extracellular to periplasm), no gene assigned.
- CO2 [extracellular space] <=> CO2 [periplasm]. CO2 transport via diffusion (extracellular to periplasm), spontaneous (no gene).
- Decanoate (n-C10:0) [extracellular space] <=> Decanoate (n-C10:0) [periplasm]. Decanoate transport via diffusion (extracellular to periplasm), no gene assigned.
- Deoxyguanosine [extracellular space] <=> Deoxyguanosine [periplasm]. Deoxyguanosine transport via diffusion (extracellular to periplasm), no gene assigned.
- Deoxyinosine [extracellular space] <=> Deoxyinosine [periplasm]. Deoxyinosine transport via diffusion (extracellular to periplasm), no gene assigned.
- Doxorubicin [extracellular space] <=> Doxorubicin [periplasm]. Doxorubicin transport via diffusion (extracellular to periplasm), no gene assigned.
- D-Fructose 6-phosphate [extracellular space] <=> D-Fructose 6-phosphate [periplasm]. Fructose 6-phosphate transport via diffusion (extracellular to periplasm), no gene assigned.
- Fe2+ [extracellular space] <=> Fe2+ [periplasm]. Iron (II) transport via diffusion (extracellular to periplasm), encoded by k141_54_44.
- D-Fructose [extracellular space] <=> D-Fructose [periplasm]. D-fructose transport via diffusion (extracellular to periplasm), no gene assigned.
- Fusidic acid [extracellular space] <=> Fusidic acid [periplasm]. Fusidic acid transport via diffusion (extracellular to periplasm), no gene assigned.
- D-Glucose 6-phosphate [extracellular space] <=> D-Glucose 6-phosphate [periplasm]. Glucose 6-phosphate transport via diffusion (extracellular to periplasm), no gene assigned.
- Beta D-Galactose [extracellular space] <=> Beta D-Galactose [periplasm]. Beta D-galactose transport via diffusion (extracellular to periplasm), no gene assigned.
- D-Galactose [extracellular space] <=> D-Galactose [periplasm]. D-galactose transport via diffusion (extracellular to periplasm), no gene assigned.
- D-Glucosamine 6-phosphate [extracellular space] <=> D-Glucosamine 6-phosphate [periplasm]. D-glucosamine 6-phosphate transport via diffusion (extracellular to periplasm), no gene assigned.
- D-Glucuronate [extracellular space] <=> D-Glucuronate [periplasm]. D-glucuronat transport via diffusion (extracellular to periplasm), no gene assigned.
- L-Glutamine [extracellular space] <=> L-Glutamine [periplasm]. L-glutamine transport via diffusion (extracellular to periplasm), no gene assigned.
- Glycine betaine [extracellular space] <=> Glycine betaine [periplasm]. Glycine betaine transport via diffusion (extracellular to periplasm), no gene assigned.
- Glycine [extracellular space] <=> Glycine [periplasm]. Glycine transport via diffusion (extracellular to periplasm), no gene assigned.
- Hydrogen peroxide [extracellular space] <=> Hydrogen peroxide [periplasm]. Hydrogen peroxide transport via diffusion (external), spontaneous (no gene).
- H2O [extracellular space] <=> H2O [periplasm]. H2O transport via diffusion (extracellular to periplasm), spontaneous (no gene).
- Hexanoate (n-C6:0) [extracellular space] <=> Hexanoate (n-C6:0) [periplasm]. Hexanoate transport via diffusion (extracellular to periplasm), no gene assigned.
- L-Isoleucine [extracellular space] <=> L-Isoleucine [periplasm]. L-isoleucine transport via diffusion (extracellular to periplasm), no gene assigned.
- Indole [extracellular space] <=> Indole [periplasm]. Indole transport via diffusion (extracellular to periplasm), no gene assigned.
- L-alanine-L-glutamate [extracellular space] <=> L-alanine-L-glutamate [periplasm]. L-alanyl-L-glutamate transport via diffusion (extracellular to periplasm), no gene assigned.
- L-Leucine [extracellular space] <=> L-Leucine [periplasm]. L-leucine transport via diffusion (extracellular to periplasm), no gene assigned.
- L-Lysine [extracellular space] <=> L-Lysine [periplasm]. L-lysine transport via diffusion (extracellular to periplasm), no gene assigned.
- L-Lyxose [extracellular space] <=> L-Lyxose [periplasm]. L-Lyxose transport via diffusion (extracellular to periplasm), no gene assigned.
- D-Mannose 6-phosphate [extracellular space] <=> D-Mannose 6-phosphate [periplasm]. Mannose 6-phosphate transport via diffusion (extracellular to periplasm), no gene assigned.
- Methanol [extracellular space] <=> Methanol [periplasm]. Methanol transport via diffusion (extracellular to periplasm), spontaneous (no gene).
- L-Methionine [extracellular space] <=> L-Methionine [periplasm]. L-methionine transport via diffusion (extracellular to periplasm), no gene assigned.
- Magnesium [extracellular space] <=> Magnesium [periplasm]. Magnesium (Mg+2) transport via diffusion (extracellular to periplasm), no gene assigned.
- D-Mannitol [extracellular space] <=> D-Mannitol [periplasm]. Mannitol transport via diffusion (extracellular to periplasm), no gene assigned.
- Nitrous oxide [extracellular space] <=> Nitrous oxide [periplasm]. Nitrious oxide transport via diffusion (extracellular to periplasm), no gene assigned.
- Ammonium [extracellular space] <=> Ammonium [periplasm]. Ammonia transport via diffusion (extracellular to periplasm), spontaneous (no gene).
- O2 [extracellular space] <=> O2 [periplasm]. Oxygen transport via diffusion (extracellular to periplasm), spontaneous (no gene).
- Octanoate (n-C8:0) [extracellular space] <=> Octanoate (n-C8:0) [periplasm]. Octanoate transport via diffusion (extracellular to periplasm), no gene assigned.
- Phenylacetaldehyde [extracellular space] <=> Phenylacetaldehyde [periplasm]. Phenethylacetaldehyde transport via diffusion (extracellular to periplasm), no gene assigned.
- Phenethylamine [extracellular space] <=> Phenethylamine [periplasm]. Phenethylamine transport via diffusion (extracellular to periplasm), no gene assigned.
- Phosphoenolpyruvate [extracellular space] <=> Phosphoenolpyruvate [periplasm]. Phosphoenolpyruvate transport via diffusion extracellular to periplasm, no gene assigned.
- Phosphonate [extracellular space] <=> Phosphonate [periplasm]. Phosphonate transport via diffusion (extracellular to periplasm), no gene assigned.
- L-Prolinylglycine [extracellular space] <=> L-Prolinylglycine [periplasm]. L-Prolinylglycine transport via diffusion (extracellular to periplasm), no gene assigned.
- O-Phospho-L-serine [extracellular space] <=> O-Phospho-L-serine [periplasm]. Phospho-L-serine transport via diffusion (extracellular to periplasm), no gene assigned.
- Putrescine [extracellular space] <=> Putrescine [periplasm]. Putrescine transport via diffusion (extracellular to periplasm), no gene assigned.
- L-Rhamnose [extracellular space] <=> L-Rhamnose [periplasm]. L-rhamnose transport via diffusion (extracellular to periplasm), no gene assigned.
- Sulfate [extracellular space] <=> Sulfate [periplasm]. Sulfate transport via diffusion (extracellular to periplasm), encoded by k141_60_52.
- Spermidine [extracellular space] <=> Spermidine [periplasm]. Spermidine transport via diffusion (extracellular to periplasm), no gene assigned.
- Thymidine [extracellular space] <=> Thymidine [periplasm]. Thymidine transport via diffusion (extracellular to periplasm), no gene assigned.
- L-Threonine O-3-phosphate [extracellular space] <=> L-Threonine O-3-phosphate [periplasm]. Phospho-L-threonine transport via diffusion (extracellular to periplasm), no gene assigned.
- Tetracycline [extracellular space] <=> Tetracycline [periplasm]. Tetracycline transport via diffusion (extracellular to periplasm), no gene assigned.
- UDPglucose [extracellular space] <=> UDPglucose [periplasm]. UDPglucose transport via diffusion (extracellular to periplasm), no gene assigned.
- L-Valine [extracellular space] <=> L-Valine [periplasm]. L-valine transport via diffusion (extracellular to periplasm), no gene assigned.
- Xanthosine [extracellular space] <=> Xanthosine [periplasm]. Xanthosine transport via diffusion (extracellular to periplasm), no gene assigned.
- D-Xylose [extracellular space] <=> D-Xylose [periplasm]. D-xylose transport via diffusion (extracellular to periplasm), no gene assigned.

Genes: k141_54_44, k141_60_52

Subsystem: Transport, Outer Membrane Porin